Glycosylphosphatidylinositol (GPI)-anchor biosynthesis in Yarrowia lipolytica
Subsystem of Genome-scale model of Yarrowia lipolytica W29 (yhong075-sketch/iyali26_gem), a genome-scale metabolic model of Yarrowia lipolytica. It holds 7 reactions and 9 genes.

1. GPI-anchor assembly, step 2 (R371), EC 3.5.1.89
   H2O + 6-(N-acetyl-alpha-D-glucosaminyl)-1-phosphatidyl-1D-myo-inositol <=> H+_p+1 + 6-(alpha-D-glucosaminyl)-1-phosphatidyl-1D-myo-inositol + acetate  (endoplasmic reticulum)
   Genes: YALI1_E25932g

2. acylation of GPI inositol at 2 position, GPI-anchor assembly, step 3 (R113), EC 2.3.-.-
   6-(alpha-D-glucosaminyl)-1-phosphatidyl-1D-myo-inositol + palmitoyl-CoA <=> 6-(alpha-D-glucosaminyl)-O-acyl-1-phosphatidyl-1D-myo-inositol + coenzyme A  (endoplasmic reticulum)
   Genes: COBRAProtein101

3. GPI-anchor assembly, step 5 (R372)
   6-(alpha-D-glucosaminyl)-O-acyl-1-phosphatidyl-1D-myo-inositol + dolichyl D-mannosyl phosphate <=> dolichyl phosphate + 6-O-[alpha-D-mannosyl-(1-4)-alpha-D-glucosaminyl]-O-acyl-1-phosphatidyl-1D-myo-inositol  (endoplasmic reticulum)
   Genes: COBRAProtein399 and COBRAProtein400

4. GPI-anchor assembly, step 7 (R374), EC 2.4.1.-
   dolichyl D-mannosyl phosphate + 6-O-{2-O-[(2-aminoethyl)phosphoryl]-alpha-D-mannosyl-(1-4)-alpha-D-glucosaminyl}-O-acyl-1-phosphatidyl-1D-myo-inositol <=> dolichyl phosphate + 6-O-{alpha-D-mannosyl-(1-6)-2-O-[(2-aminoethyl)phosphoryl]-alpha-D-mannosyl-(1-4)-alpha-D-glucosaminyl}-O-acyl-1-phosphatidyl-1D-myo-inositol  (endoplasmic reticulum)
   Genes: COBRAProtein402

5. GPI-anchor assembly, step 8 (R375), EC 2.4.1.-
   dolichyl D-mannosyl phosphate + 6-O-{alpha-D-mannosyl-(1-6)-2-O-[(2-aminoethyl)phosphoryl]-alpha-D-mannosyl-(1-4)-alpha-D-glucosaminyl}-O-acyl-1-phosphatidyl-1D-myo-inositol <=> 6-O-{alpha-D-mannosyl-(1-2)-alpha-D-mannosyl-(1-6)-2-O-[(2-aminoethyl)phosphoryl]-alpha-D-mannosyl-(1-4)-alpha-D-glucosaminyl}-O-acyl-1-phosphatidyl-1D-myo-inositol  (endoplasmic reticulum)
   Genes: COBRAProtein403

6. GPI-anchor assembly, step 9 (R376)
   phosphatidylethanolamine + 6-O-{alpha-D-mannosyl-(1-2)-alpha-D-mannosyl-(1-6)-2-O-[(2-aminoethyl)phosphoryl]-alpha-D-mannosyl-(1-4)-alpha-D-glucosaminyl}-O-acyl-1-phosphatidyl-1D-myo-inositol <=> 6-[6-(2-aminoethylphosphoryl)-alpha-mannosyl-(1-6)-2-(2-aminoethylphosphoryl)-alpha-mannosyl-(1-6)-alpha-2-(2-aminoethylphosphoryl)mannosyl-(1-4)-alpha-glucosaminyl]-O-acyl-1-phosphatidyl-1D-myo-inositol + diglyceride  (endoplasmic reticulum)
   Genes: COBRAProtein404 or COBRAProtein405

7. GPI-anchor assembly, step 6 (R373), EC 2.-.-.-
   6-O-[alpha-D-mannosyl-(1-4)-alpha-D-glucosaminyl]-O-acyl-1-phosphatidyl-1D-myo-inositol + phosphatidylethanolamine <=> 6-O-{2-O-[(2-aminoethyl)phosphoryl]-alpha-D-mannosyl-(1-4)-alpha-D-glucosaminyl}-O-acyl-1-phosphatidyl-1D-myo-inositol  (endoplasmic reticulum)
   Genes: COBRAProtein401

Genes: COBRAProtein101, YALI1_E25932g, COBRAProtein399, COBRAProtein400, COBRAProtein401, COBRAProtein402, COBRAProtein403, COBRAProtein404, COBRAProtein405